SRR9206068.asm1 (Gibbons-Lab/2021_microbiome_course_data): Transport, Outer Membrane Porin
Organism: an organism or community that the file does not name
77 reactions and 4 genes.
The model file names no subsystems; reactions are grouped by the subsystem or pathway that their identifiers have in BiGG, VMH, KEGG or MetaCyc, so a group may be only a fragment of its pathway.

1. 23cAMP transport via diffusion (extracellular to periplasm)
   2',3'-Cyclic AMP [extracellular space] <=> 2',3'-Cyclic AMP [periplasm]

2. 23cCMP transport via diffusion (extracellular to periplasm)
   2',3'-Cyclic CMP [extracellular space] <=> 2',3'-Cyclic CMP [periplasm]

3. 23cGMP transport via diffusion (extracellular to periplasm)
   2',3'-Cyclic GMP [extracellular space] <=> 2',3'-Cyclic GMP [periplasm]

4. 23cUMP transport via diffusion (extracellular to periplasm)
   2',3'-Cyclic UMP [extracellular space] <=> 2',3'-Cyclic UMP [periplasm]

5. N-Acetyl-D-glucosamine transport via diffusion (extracellular to periplasm)
   N-Acetyl-D-glucosamine [extracellular space] <=> N-Acetyl-D-glucosamine [periplasm]

6. Adenine transport via diffusion (extracellular to periplasm)
   Adenine [extracellular space] <=> Adenine [periplasm]

7. AEP transport via diffusion extracellular to periplasm
   2-Aminoethylphosphonate [extracellular space] <=> 2-Aminoethylphosphonate [periplasm]

8. L-alanine transport via diffusion (extracellular to periplasm)
   L-Alanine [extracellular space] <=> L-Alanine [periplasm]

9. L-arabinose transport via diffusion (extracellular to periplasm)
   L-Arabinose [extracellular space] <=> L-Arabinose [periplasm]

10. L-asparagine transport via diffusion (extracellular to periplasm)
   L-Asparagine [extracellular space] <=> L-Asparagine [periplasm]

11. Cadmium (Cd+2) transport via diffusion (extracellular to periplasm)
   Cadmium [extracellular space] <=> Cadmium [periplasm]

12. Choline transport via diffusion (extracellular to periplasm)
   Choline [extracellular space] <=> Choline [periplasm]

13. Cellobiose transport transport via diffusion extracellular to periplasm
   Cellobiose [extracellular space] <=> Cellobiose [periplasm]

14. Chloride (Cl-1) transport via diffusion (extracellular to periplasm)
   Chloride [extracellular space] <=> Chloride [periplasm]

15. Chloramphenicol transport via diffusion (extracellular to periplasm)
   Chloramphenicol [extracellular space] <=> Chloramphenicol [periplasm]

16. CO2 transport via diffusion (extracellular to periplasm)
   CO2 [extracellular space] <=> CO2 [periplasm]
   Genes: none (spontaneous)

17. D-Alanine transport via diffusion (extracellular to periplasm)
   D-Alanine [extracellular space] <=> D-Alanine [periplasm]

18. DAMP transport via diffusion (extracellular to periplasm)
   DAMP [extracellular space] <=> DAMP [periplasm]

19. Decanoate transport via diffusion (extracellular to periplasm)
   Decanoate (n-C10:0) [extracellular space] <=> Decanoate (n-C10:0) [periplasm]

20. DCMP transport via diffusion (extracellular to periplasm)
   DCMP [extracellular space] <=> DCMP [periplasm]

21. DGMP transport via diffusion (extracellular to periplasm)
   DGMP [extracellular space] <=> DGMP [periplasm]

22. DIMP transport via diffusion (extracellular to periplasm)
   DIMP C10H12N4O7P [extracellular space] <=> DIMP C10H12N4O7P [periplasm]

23. Doxorubicin transport via diffusion (extracellular to periplasm)
   Doxorubicin [extracellular space] <=> Doxorubicin [periplasm]

24. Deoxyribose transport via diffusion extracellular to periplasm
   Deoxyribose [extracellular space] <=> Deoxyribose [periplasm]

25. DTMP transport via diffusion (extracellular to periplasm)
   DTMP [extracellular space] <=> DTMP [periplasm]

26. DUMP transport via diffusion (extracellular to periplasm)
   DUMP [extracellular space] <=> DUMP [periplasm]

27. D-lactate transport via diffusion (extracellular to periplasm)
   D-Lactate [extracellular space] <=> D-Lactate [periplasm]

28. Iron (II) transport via diffusion (extracellular to periplasm)
   Fe2+ [extracellular space] <=> Fe2+ [periplasm]
   Genes: k141_22_10

29. D-fructose transport via diffusion (extracellular to periplasm)
   D-Fructose [extracellular space] <=> D-Fructose [periplasm]

30. L-fucose transport via diffusion (extracellular to periplasm)
   L-Fucose [extracellular space] <=> L-Fucose [periplasm]

31. Fusidic acid transport via diffusion (extracellular to periplasm)
   Fusidic acid [extracellular space] <=> Fusidic acid [periplasm]

32. Beta D-galactose transport via diffusion (extracellular to periplasm)
   Beta D-Galactose [extracellular space] <=> Beta D-Galactose [periplasm]

33. D-glucuronat transport via diffusion (extracellular to periplasm)
   D-Glucuronate [extracellular space] <=> D-Glucuronate [periplasm]

34. L-glutamine transport via diffusion (extracellular to periplasm)
   L-Glutamine [extracellular space] <=> L-Glutamine [periplasm]

35. Glycine betaine transport via diffusion (extracellular to periplasm)
   Glycine betaine [extracellular space] <=> Glycine betaine [periplasm]

36. Glycerol-2-phosphate transport via diffusion (extracellular to periplasm)
   Glycerol 2-phosphate [extracellular space] <=> Glycerol 2-phosphate [periplasm]

37. Glycolate transport via diffusion (extracellular to periplasm)
   Glycolate [extracellular space] <=> Glycolate [periplasm]

38. Glycine transport via diffusion (extracellular to periplasm)
   Glycine [extracellular space] <=> Glycine [periplasm]

39. Hydrogen peroxide transport via diffusion (external)
   Hydrogen peroxide [extracellular space] <=> Hydrogen peroxide [periplasm]
   Genes: none (spontaneous)

40. H2O transport via diffusion (extracellular to periplasm)
   H2O [extracellular space] <=> H2O [periplasm]
   Genes: k141_50_11 (can also be spontaneous)

41. Hexanoate transport via diffusion (extracellular to periplasm)
   Hexanoate (n-C6:0) [extracellular space] <=> Hexanoate (n-C6:0) [periplasm]

42. L-isoleucine transport via diffusion (extracellular to periplasm)
   L-Isoleucine [extracellular space] <=> L-Isoleucine [periplasm]

43. IMP transport via diffusion (extracellular to periplasm)
   IMP [extracellular space] <=> IMP [periplasm]

44. Indole transport via diffusion (extracellular to periplasm)
   Indole [extracellular space] <=> Indole [periplasm]

45. L-alanyl-L-glutamate transport via diffusion (extracellular to periplasm)
   L-alanine-L-glutamate [extracellular space] <=> L-alanine-L-glutamate [periplasm]

46. Lactose transport via diffusion (extracellular to periplasm)
   Lactose [extracellular space] <=> Lactose [periplasm]

47. L-leucine transport via diffusion (extracellular to periplasm)
   L-Leucine [extracellular space] <=> L-Leucine [periplasm]

48. L-lactate transport via diffusion (extracellular to periplasm)
   L-Lactate [extracellular space] <=> L-Lactate [periplasm]

49. 2-O-alpha-mannosyl-D-glycerate transport via diffusion (extracellular to periplasm)
   2(alpha-D-Mannosyl)-D-glycerate [extracellular space] <=> 2(alpha-D-Mannosyl)-D-glycerate [periplasm]

50. Methanol transport via diffusion (extracellular to periplasm)
   Methanol [extracellular space] <=> Methanol [periplasm]
   Genes: none (spontaneous)

51. L-methionine transport via diffusion (extracellular to periplasm)
   L-Methionine [extracellular space] <=> L-Methionine [periplasm]

52. Magnesium (Mg+2) transport via diffusion (extracellular to periplasm)
   Magnesium [extracellular space] <=> Magnesium [periplasm]
   Genes: k141_22_98

53. Ammonia transport via diffusion (extracellular to periplasm)
   Ammonium [extracellular space] <=> Ammonium [periplasm]
   Genes: none (spontaneous)

54. Nitrite transport via diffusion (extracellular to periplasm)
   Nitrite [extracellular space] <=> Nitrite [periplasm]

55. Nitrate transport via diffusion (extracellular to periplasm)
   Nitrate [extracellular space] <=> Nitrate [periplasm]

56. Oxygen transport via diffusion (extracellular to periplasm)
   O2 [extracellular space] <=> O2 [periplasm]
   Genes: none (spontaneous)

57. Octanoate transport via diffusion (extracellular to periplasm)
   Octanoate (n-C8:0) [extracellular space] <=> Octanoate (n-C8:0) [periplasm]

58. Ornithine transport via diffusion (extracellular to periplasm)
   Ornithine [extracellular space] <=> Ornithine [periplasm]

59. Phenethylacetaldehyde transport via diffusion (extracellular to periplasm)
   Phenylacetaldehyde [extracellular space] <=> Phenylacetaldehyde [periplasm]

60. Phenethylamine transport via diffusion (extracellular to periplasm)
   Phenethylamine [extracellular space] <=> Phenethylamine [periplasm]

61. Phosphonate transport via diffusion (extracellular to periplasm)
   Phosphonate [extracellular space] <=> Phosphonate [periplasm]

62. L-Prolinylglycine transport via diffusion (extracellular to periplasm)
   L-Prolinylglycine [extracellular space] <=> L-Prolinylglycine [periplasm]

63. L-proline transport via diffusion (extracellular to periplasm)
   L-Proline [extracellular space] <=> L-Proline [periplasm]

64. Phospho-L-serine transport via diffusion (extracellular to periplasm)
   O-Phospho-L-serine [extracellular space] <=> O-Phospho-L-serine [periplasm]

65. Putrescine transport via diffusion (extracellular to periplasm)
   Putrescine [extracellular space] <=> Putrescine [periplasm]

66. Ribose 5-phosphate transport via diffusion (extracellular to periplasm)
   Alpha-D-Ribose 5-phosphate [extracellular space] <=> Alpha-D-Ribose 5-phosphate [periplasm]

67. Raffinose transport transport via diffusion extracellular to periplasm
   Raffinose [extracellular space] <=> Raffinose [periplasm]

68. Selenate transport via diffusion (extracellular to periplasm)
   Selenate [extracellular space] <=> Selenate [periplasm]

69. Sulfate transport via diffusion (extracellular to periplasm)
   Sulfate [extracellular space] <=> Sulfate [periplasm]
   Genes: k141_53_17

70. Phospho-L-threonine transport via diffusion (extracellular to periplasm)
   L-Threonine O-3-phosphate [extracellular space] <=> L-Threonine O-3-phosphate [periplasm]

71. Trehalose transport via diffusion (extracellular to periplasm)
   Trehalose [extracellular space] <=> Trehalose [periplasm]

72. Tetracycline transport via diffusion (extracellular to periplasm)
   Tetracycline [extracellular space] <=> Tetracycline [periplasm]

73. UDPglucose transport via diffusion (extracellular to periplasm)
   UDPglucose [extracellular space] <=> UDPglucose [periplasm]

74. Uric acid transport
   Urate [extracellular space] <=> Urate [periplasm]

75. L-valine transport via diffusion (extracellular to periplasm)
   L-Valine [extracellular space] <=> L-Valine [periplasm]

76. XMP transport via diffusion (extracellular to periplasm)
   Xanthosine 5'-phosphate [extracellular space] <=> Xanthosine 5'-phosphate [periplasm]

77. D-xylose transport via diffusion (extracellular to periplasm)
   D-Xylose [extracellular space] <=> D-Xylose [periplasm]